2024_论文复原_纠正版 (nk17111025-hub/ATCC23270-GEM), a genome-scale metabolic model of an organism or community that the file does not name: subsystems with one or two reactions
The model file names no subsystems; reactions are grouped by the subsystem or pathway that their identifiers have in BiGG, VMH, KEGG or MetaCyc, so a group may be only a fragment of its pathway.

Vitamins & Cofactor Biosynthesis
- H2O + ACP → h + apoACP + Pantetheine_4'-phosphate in the cytosol. acyl carrier protein phosphodiesterase (EC 3.1.4.14), no gene assigned.

Pyruvate metabolism
- ATP + Acetate + CoA → Pyrophosphate + Acetyl-CoA + AMP in the cytosol. acetyl-CoA synthetase (EC 6.2.1.1), encoded by AFE_1969.

Biomass and maintenance functions
- H2O + ATP → h + Orthophosphate + ADP in the cytosol. ATP maintenance requirement (EC 3.6.1.15, 3.6.1.3, 3.6.1.5), no gene assigned.

ROS Detoxification
- 2 H2O2 ⇌ 2 H2O + O2 in the cytosol. catalase (EC 1.11.1.21, 1.11.1.6), no gene assigned.

Riboflavin metabolism
- H2O + 2,5-Diamino-6-hydroxy-4-5'-phosphoribosylaminopyrimidine → NH4 + 5-Amino-6-5'-phosphoribosylaminouracil in the cytosol. diaminohydroxyphosphoribosylaminopryrimidine deaminase (2dhpp), encoded by AFE_0297.

Methane metabolism
- Formate + NAD → CO2 + NADH in the cytosol. formate dehydrogenase (EC 1.2.1.2), encoded by AFE_0692 or AFE_1652.

Galactose metabolism
- h + UTP + alpha-D-Glucose_1-phosphate → Pyrophosphate + UDPglucose in the cytosol. UTP-glucose-1-phosphate uridylyltransferase, encoded by AFE_0445.

Fructose and mannose metabolism
- h + NADPH + GDP-4-Dehydro-6-deoxy-D-mannose → NADP + GDP-L-fucose in the cytosol. GDP-L-fucose synthase (EC 1.1.1.271), no gene assigned.
- 2 h + GTP + D-Mannose_1-phosphate → Pyrophosphate + GDPmannose in the cytosol. Phosphomannomutase (EC 2.7.7.13), encoded by AFE_3293 or AFE_2960 or AFE_1366.

Glycine, serine, alanine, and threonine metabolism
- Tetrahydrofolate + L-Serine ⇌ H2O + 5,10-Methylenetetrahydrofolate + Glycine in the cytosol. glycine hydroxymethyltransferase, reversible, encoded by AFE_0295.

Lysine metabolism
- NAD + Tetrahydrofolate + Glycine → CO2 + NADH + 5,10-Methylenetetrahydrofolate + NH4 in the cytosol. glycine hydroxymethyltransferase (EC 4.1.2.-), encoded by AFE_0295.

Glutamate metabolism
- L-Glutamate + ATP + NH4 → h + Orthophosphate + ADP + L-Glutamine in the cytosol. glutamine synthetase (EC 6.3.1.2), encoded by AFE_0466.
- h + 2-Oxoglutarate + L-Glutamine + NADPH → 2 L-Glutamate + NADP in the cytosol. glutamate synthase (NADPH) (EC 1.4.1.13), encoded by AFE_0730 and AFE_0729.

Glyoxylate Metabolism
- h + 2 Glyoxylate ⇌ CO2 + Tartronate_semialdehyde in the cytosol. glyoxalate carboligase (EC 4.1.1.47), no gene assigned.
- ATP + R-Glycerate ⇌ h + ADP + D-Glycerate_3-phosphate in the cytosol. glycerate kinase (EC 2.7.1.31), no gene assigned.

Transport, Inner Membrane
- H2O [periplasm] ⇌ H2O [cytosol]. h2o transport (citoplasm), no gene assigned.
- H2 [periplasm] ⇌ H2 [cytosol]. h2 transport (citoplasm), no gene assigned.

Butanoate metabolism
- H2O + CO2 ⇌ h + HCO3 in the cytosol. carbonic anhydrase (EC 4.2.1.1), encoded by AFE_0287.

Transport, Outer Membrane
- H2CO3 [extracellular space] ⇌ H2CO3 [periplasm]. hco3 transport, no gene assigned.
- N2 [extracellular space] ⇌ N2 [periplasm]. n2 transport, no gene assigned.

Respiration
- h + Formate → CO2 + H2 in the cytosol. hydrogenase IV, encoded by AFE_2154 and AFE_2153 and AFE_2152 and AFE_2151 and AFE_2150 and AFE_2149.

Energy Production and Conversion
- NADP + Isocitrate ⇌ h + NADPH + Oxalosuccinate in the cytosol. Isocitrate:NADP+ oxidoreductase (decarboxylating), encoded by AFE_0424.

Methionine and cysteine metabolism
- L-Homocysteine + 5-Methyltetrahydropteroyltri-L-glutamate ⇌ L-Methionine + Tetrahydropteroyltri-L-glutamate in the cytosol. 5-methyltetrahydropteroyltriglutamate--homocysteine S-methyltransferase, encoded by AFE_0288.

NAD Metabolism
- H2O + ATP + L-Glutamine + Deamino-NAD → h + L-Glutamate + NAD + Pyrophosphate + AMP in the cytosol. NAD(+) synthetase (glutamine-hydrolysing) (EC 6.3.5.1), encoded by AFE_0428.

Vitamin B6 metabolism
- O2 + Pyridoxine_phosphate ⇌ Pyridoxal_phosphate + H2O2 in the cytosol. pyridoxine 5-phosphate oxidase, encoded by AFE_0628.

Phenylalanine, tyrosine and tryptophan biosynthesis
- N-5-Phospho-D-ribosylanthranilate ⇌ 1-2-Carboxyphenylamino-1-deoxy-D-ribulose_5-phosphate in the cytosol. phosphoribosylanthranilate isomerase (EC 5.3.1.24), encoded by AFE_2070.

Calvin cycle/Pentose phosphate pathway
- ATP + D-Ribulose_5-phosphate → h + ADP + D-Ribulose-bisphosphate in the cytosol. Phosphoribulokinase (EC 2.7.1.19), encoded by AFE_0536.

COA SYNTHESIS
- h + ATP + Pantetheine_4'-phosphate ⇌ Pyrophosphate + Dephospho-CoA in the cytosol. pantetheine-phosphate adenylyltransferase, encoded by AFE_2755.

Nucleotides
- h + ATP + Sulfate → Pyrophosphate + Adenylylsulfate in the cytosol. sulfate adenylate transferase (EC 2.7.7.4), encoded by (AFE_2970 and AFE_2971) or (AFE_3124 and AFE_3125).

Thiamine metabolism
- H2O + Thiamine_monophosphate ⇌ Orthophosphate + Thiamine in the cytosol. thiamin phosphatase (EC 3.1.3.2), encoded by AFE_0468.

Glyoxylate and dicarboxylate metabolism
- NAD + R-Glycerate ⇌ h + NADH + Tartronate_semialdehyde in the cytosol. 2-hydroxy-3-oxopropionate reductase, no gene assigned.

Vitamin B12 metabolism
- S-Adenosyl-L-methionine + Uroporphyrinogen_III ⇌ h + S-Adenosyl-L-homocysteine + Precorrin_1 in the cytosol. uroporphyrinogen methyltransferase, encoded by AFE_3126.